KBase model GCF_000444995.1: Phenylalanine, tyrosine and tryptophan biosynthesis
Organism: Paracoccus aminophilus JCM 7686
19 reactions and 17 genes.
The model file names no subsystems; reactions are grouped by the subsystem or pathway that their identifiers have in BiGG, VMH, KEGG or MetaCyc, so a group may be only a fragment of its pathway.

- ATP + Shikimate <=> ADP + H+ + 3-phosphoshikimate in the cytosol. ATP:shikimate 3-phosphotransferase (EC 2.7.1.71), encoded by JCM7686_RS07775.
- Phosphoenolpyruvate + 3-phosphoshikimate <=> Phosphate + 5-O--1-Carboxyvinyl-3-phosphoshikimate in the cytosol. Phosphoenolpyruvate:3-phosphoshikimate 5-O-(1-carboxyvinyl)-transferase (EC 2.5.1.19), encoded by JCM7686_RS12560.
- 5-O--1-Carboxyvinyl-3-phosphoshikimate => Phosphate + Chorismate in the cytosol. 5-O-(1-Carboxyvinyl)-3-phosphoshikimate phosphate-lyase (chorismate-forming) (EC 4.2.3.5), encoded by JCM7686_RS04380.
- L-Glutamine + Chorismate => Pyruvate + L-Glutamate + H+ + Anthranilate in the cytosol. Chorismate pyruvate-lyase (amino-accepting) (EC 4.1.3.27), encoded by JCM7686_RS03615 and JCM7686_RS03595.
- Anthranilate + PRPP => PPi + H+ + N-5-phosphoribosyl-anthranilate in the cytosol. N-(5-Phospho-D-ribosyl)anthranilate:pyrophosphate phosphoribosyl-transferase (EC 2.4.2.18), encoded by JCM7686_RS03590.
- N-5-phosphoribosyl-anthranilate <=> 1-(2-carboxyphenylamino)-1-deoxyribulose 5-phosphate in the cytosol. N-(5-Phospho-beta-D-ribosyl)anthranilate ketol-isomerase (EC 5.3.1.24), encoded by JCM7686_RS06345.
- H+ + 1-(2-carboxyphenylamino)-1-deoxyribulose 5-phosphate => H2O + CO2 + Indoleglycerol phosphate in the cytosol. 1-(2-Carboxyphenylamino)-1-deoxy-D-ribulose-5-phosphate carboxy-lyase(cyclizing) (EC 4.1.1.48), encoded by JCM7686_RS03580.
- Indoleglycerol phosphate <=> Glyceraldehyde3-phosphate + indol in the cytosol. (1S,2R)-1-C-(indol-3-yl)glycerol 3-phosphate D-glyceraldehyde-3-phosphate-lyase (EC 4.1.2.8, 4.2.1.20), encoded by JCM7686_RS09900 and JCM7686_RS06355.
- L-Serine + indol => H2O + L-Tryptophan in the cytosol. L-serine hydro-lyase (adding indole; L-tryptophan-forming) (EC 4.2.1.122, 4.2.1.20), encoded by JCM7686_RS09900 and JCM7686_RS06355.
- NH3 + Chorismate => H2O + Pyruvate + H+ + Anthranilate in the cytosol. chorismate pyruvate-lyase (amino-accepting; anthranilate-forming) (EC 4.1.3.27), encoded by JCM7686_RS03615 and JCM7686_RS03595.
- Chorismate => Prephenate in the cytosol. Chorismate pyruvatemutase (EC 5.4.99.5), no gene assigned.
- NAD + Prephenate => NADH + CO2 + p-hydroxyphenylpyruvate in the cytosol. Prephenate:NAD+ oxidoreductase(decarboxylating) (EC 1.3.1.12), encoded by JCM7686_RS04665.
- NADP + Prephenate => NADPH + CO2 + p-hydroxyphenylpyruvate in the cytosol. Prephenate:NADP+ oxidoreductase(decarboxylating) (EC 1.3.1.13), encoded by JCM7686_RS04665.
- H+ + Prephenate => H2O + CO2 + Phenylpyruvate in the cytosol. prephenate hydro-lyase (decarboxylating; phenylpyruvate-forming) (EC 4.2.1.51, 4.2.1.91), encoded by JCM7686_RS10925.
- Oxaloacetate + Pretyrosine <=> L-Aspartate + Prephenate in the cytosol. L-arogenate:2-oxoglutarate aminotransferase (EC 2.6.1.57, 2.6.1.78), encoded by JCM7686_RS04660.
- NADP + Shikimate <=> NADPH + H+ + 3-Dehydroshikimate in the cytosol. Shikimate:NADP+ 3-oxidoreductase (EC 1.1.1.25, 1.1.1.282), encoded by JCM7686_RS17490.
- H2O + Phosphoenolpyruvate + D-Erythrose4-phosphate => Phosphate + DAHP in the cytosol. Phosphoenolpyruvate:D-erythrose-4-phosphate C-(1-carboxyvinyl)transferase (phosphate hydrolysing, 2-carboxy-2-oxoethyl-forming) (EC 2.5.1.54, 4.1.2.15), encoded by JCM7686_RS10365.
- DAHP => Phosphate + 5-Dehydroquinate in the cytosol. 2-Dehydro-3-deoxy-D-arabino-heptonate 7-phosphate phosphate-lyase (cyclyzing) (EC 4.2.3.4), encoded by JCM7686_RS07770.
- 5-Dehydroquinate => H2O + 3-Dehydroshikimate in the cytosol. 3-Dehydroquinate hydro-lyase (EC 4.2.1.10), encoded by JCM7686_RS00320.

Genes: JCM7686_RS09900, JCM7686_RS06355, JCM7686_RS07775, JCM7686_RS04665, JCM7686_RS07770, JCM7686_RS03615, JCM7686_RS03595, JCM7686_RS17490, JCM7686_RS10925, JCM7686_RS04380, JCM7686_RS04660, JCM7686_RS06345, JCM7686_RS03590, JCM7686_RS12560, JCM7686_RS00320, JCM7686_RS10365, JCM7686_RS03580